Pathway: Biosynthesis of secondary metabolites - Bradyrhizobium sp. BWC-3-1
KEGG pathway brah01110
Organism: Bradyrhizobium sp. BWC-3-1
Projected from a reference pathway through KEGG orthologs, so not all of it need apply to this organism.
Only part of this genome's gene assignments is listed here.
Class: Pathway map

Trehalose biosynthesis, D-glucose-1P => trehalose (module M00565, complete in this genome):
(1) D-Glucose 1-phosphate <=> ADP-glucose. ATP + D-Glucose 1-phosphate <=> Diphosphate + ADP-glucose (R00948, EC 2.7.7.27). Catalysed by glucose-1-phosphate adenylyltransferase: glgC (RX329_11965).
(2) ADP-glucose <=> Amylose. ADP-glucose + Amylose <=> ADP + Amylose (R02421, EC 2.4.1.21). Catalysed by starch synthase: glgA (RX329_11960), glgA (RX329_31175).
(3) Amylose <=> Starch. Reaction R02110.
(4) Starch <=> Maltodextrin. Reaction R11261.
(5) Maltodextrin <=> 1-alpha-D-[(1->4)-alpha-D-Glucosyl](n-1)-alpha-D-glucopyranoside. Reaction R01824.
(6) 1-alpha-D-[(1->4)-alpha-D-Glucosyl](n-1)-alpha-D-glucopyranoside <=> alpha,alpha-Trehalose. 1-alpha-D-[(1->4)-alpha-D-Glucosyl](n-1)-alpha-D-glucopyranoside + H2O <=> alpha,alpha-Trehalose + Maltodextrin (R11256, EC 3.2.1.141). Catalysed by maltooligosyltrehalose trehalohydrolase: treZ (RX329_10340).

Heme biosynthesis, plants and bacteria, glutamate => heme (module M00121, partly present):
(1) L-Glutamate <=> L-Glutamyl-tRNA(Glu). tRNA(Glu) + L-Glutamate + ATP <=> L-Glutamyl-tRNA(Glu) + Diphosphate + AMP (R05578, EC 6.1.1.17). Catalysed by glutamyl-tRNA synthetase: gltX (RX329_21360).
(2) L-Glutamyl-tRNA(Glu) <=> (S)-4-Amino-5-oxopentanoate. Reaction R04109.
(3) (S)-4-Amino-5-oxopentanoate <=> 5-Aminolevulinate. Reaction R02272.
(4) 5-Aminolevulinate <=> Porphobilinogen. 2 5-Aminolevulinate <=> Porphobilinogen + 2 H2O (R00036, EC 4.2.1.24). Catalysed by porphobilinogen synthase: hemB (RX329_20490).
(5) Porphobilinogen <=> Hydroxymethylbilane. 4 Porphobilinogen + H2O <=> Hydroxymethylbilane + 4 Ammonia (R00084, EC 2.5.1.61). Catalysed by hydroxymethylbilane synthase: hemC (RX329_34295).
(6) Hydroxymethylbilane <=> Uroporphyrinogen III. Reaction R03165.
(7) Uroporphyrinogen III <=> Coproporphyrinogen III. Uroporphyrinogen III <=> Coproporphyrinogen III + 4 CO2 (R03197, EC 4.1.1.37). Catalysed by uroporphyrinogen decarboxylase: hemE (RX329_34290).
(8) Coproporphyrinogen III <=> Protoporphyrinogen IX. Coproporphyrinogen III + Oxygen <=> Protoporphyrinogen IX + 2 CO2 + 2 H2O (R03220, EC 1.3.3.3). Catalysed by coproporphyrinogen III oxidase: hemF (RX329_33895).
(9) Protoporphyrinogen IX => Protoporphyrin. Reaction R03222 or R09489 or R12605.
(10) Protoporphyrin <=> Heme. Reaction R00310.

Siroheme biosynthesis, glutamyl-tRNA => siroheme (module M00846, partly present):
(1) L-Glutamyl-tRNA(Glu) <=> (S)-4-Amino-5-oxopentanoate. Reaction R04109.
(2) (S)-4-Amino-5-oxopentanoate <=> 5-Aminolevulinate. Reaction R02272.
(3) 5-Aminolevulinate <=> Porphobilinogen. Reaction R00036 (hemB), as in step 4 of module M00121.
(4) Porphobilinogen <=> Hydroxymethylbilane. Reaction R00084 (hemC), as in step 5 of module M00121.
(5) Hydroxymethylbilane <=> Uroporphyrinogen III. Reaction R03165.
(6) Uroporphyrinogen III <=> Precorrin 2. 2 S-Adenosyl-L-methionine + Uroporphyrinogen III <=> 2 S-Adenosyl-L-homocysteine + Precorrin 2 (R03194, EC 2.1.1.107). Catalysed by uroporphyrin-III C-methyltransferase / precorrin-2 dehydrogenase / sirohydrochlorin ferrochelatase: cysG (RX329_38685).
(7) Precorrin 2 <=> Sirohydrochlorin. Precorrin 2 + NAD+ <=> Sirohydrochlorin + NADH + H+ (R03947, EC 1.3.1.76). Catalysed by uroporphyrin-III C-methyltransferase / precorrin-2 dehydrogenase / sirohydrochlorin ferrochelatase: cysG.
(8) Sirohydrochlorin <=> Siroheme. Siroheme + 2 H+ <=> Fe2+ + Sirohydrochlorin (R02864, EC 4.99.1.4). Catalysed by uroporphyrin-III C-methyltransferase / precorrin-2 dehydrogenase / sirohydrochlorin ferrochelatase: cysG.

Ornithine-ammonia cycle (module M00978, partly present):
(1) Ammonia <=> L-Glutamine. Reaction R00253.
(2) L-Glutamine <=> Carbamoyl phosphate. 2 ATP + L-Glutamine + HCO3- + H2O <=> 2 ADP + Orthophosphate + L-Glutamate + Carbamoyl phosphate (R00575, EC 6.3.5.5). Catalysed by carbamoyl-phosphate synthase large subunit: carB (RX329_06610); carbamoyl-phosphate synthase small subunit: carA (RX329_06640).
(3) Carbamoyl phosphate <=> L-Citrulline. Carbamoyl phosphate + L-Ornithine <=> Orthophosphate + L-Citrulline (R01398, EC 2.1.3.3). Catalysed by ornithine carbamoyltransferase: argF (RX329_40460).
(4) L-Citrulline <=> N-(L-Arginino)succinate. ATP + L-Citrulline + L-Aspartate <=> AMP + Diphosphate + N-(L-Arginino)succinate (R01954, EC 6.3.4.5). Catalysed by argininosuccinate synthase: argG (RX329_01565).
(5) N-(L-Arginino)succinate <=> L-Arginine. N-(L-Arginino)succinate <=> Fumarate + L-Arginine (R01086, EC 4.3.2.1). Catalysed by argininosuccinate lyase: argH (RX329_04535).
(6) L-Arginine <=> CO2 + Ammonia. Reaction R13308.

Further reactions:
  Pyruvate <=> (S)-2-Acetolactate. (S)-2-Acetolactate + CO2 <=> 2 Pyruvate (R00226, EC 2.2.1.6). Catalysed by acetolactate synthase I/III small subunit: ilvN (RX329_11750).
  2-Oxobutanoate <=> (S)-2-Aceto-2-hydroxybutanoate. Pyruvate + 2-Oxobutanoate <=> (S)-2-Aceto-2-hydroxybutanoate + CO2 (R08648, EC 2.2.1.6). Catalysed by acetolactate synthase I/III small subunit: ilvN.
  3-(Imidazol-4-yl)-2-oxopropyl phosphate <=> L-Histidinol phosphate. L-Histidinol phosphate + 2-Oxoglutarate <=> 3-(Imidazol-4-yl)-2-oxopropyl phosphate + L-Glutamate (R03243, EC 2.6.1.9). Catalysed by histidinol-phosphate aminotransferase: hisC (RX329_04650), hisC (RX329_12940), hisC (RX329_36300).
  L-Histidinol phosphate <=> L-Histidinol. L-Histidinol phosphate + H2O <=> L-Histidinol + Orthophosphate (R03013, EC 3.1.3.15). Catalysed by histidinol-phosphatase: hisN (RX329_05195).
  L-Histidinol <=> L-Histidinal. L-Histidinol + NAD+ <=> L-Histidinal + NADH + H+ (R03012, EC 1.1.1.23). Catalysed by histidinol dehydrogenase: hisD (RX329_03805).
  L-Histidinal <=> L-Histidine. L-Histidinal + H2O + NAD+ <=> L-Histidine + NADH + H+ (R01163, EC 1.1.1.23). Catalysed by histidinol dehydrogenase: hisD.
  Glycine <=> Ammonia. Glycine + Tetrahydrofolate + NAD+ <=> 5,10-Methylenetetrahydrofolate + Ammonia + CO2 + NADH + H+ (R01221, EC 1.4.1.27). Catalysed by dihydrolipoyl dehydrogenase: lpdA (RX329_01920), lpdA (RX329_21650); glycine cleavage system T protein (aminomethyltransferase): gcvT (RX329_15670).
  GTP <=> 2,5-Diamino-6-(5-phospho-D-ribosylamino)pyrimidin-4(3H)-one. GTP + 4 H2O <=> Formate + 2,5-Diamino-6-(5-phospho-D-ribosylamino)pyrimidin-4(3H)-one + 2 Orthophosphate (R00425, EC 3.5.4.25). Catalysed by 3,4-dihydroxy 2-butanone 4-phosphate synthase / GTP cyclohydrolase II: ribB (RX329_14345), ribB (RX329_33155).
  D-Ribulose 5-phosphate <=> L-3,4-Dihydroxybutan-2-one 4-phosphate. D-Ribulose 5-phosphate <=> L-3,4-Dihydroxybutan-2-one 4-phosphate + Formate (R07281, EC 4.1.99.12). Catalysed by 3,4-dihydroxy 2-butanone 4-phosphate synthase / GTP cyclohydrolase II: ribB.
  2-Polyprenyl-6-hydroxyphenol <=> 2-Polyprenyl-6-methoxyphenol. 2-Polyprenyl-6-hydroxyphenol + S-Adenosyl-L-methionine <=> 2-Polyprenyl-6-methoxyphenol + S-Adenosyl-L-homocysteine (R08769, EC 2.1.1.222). Catalysed by 2-polyprenyl-6-hydroxyphenyl methylase / 3-demethylubiquinone-9 3-methyltransferase: ubiG (RX329_02670).
  3-Demethylubiquinol <=> Ubiquinol. S-Adenosyl-L-methionine + 3-Demethylubiquinol <=> S-Adenosyl-L-homocysteine + Ubiquinol (R12657, EC 2.1.1.64). Catalysed by 2-polyprenyl-6-hydroxyphenyl methylase / 3-demethylubiquinone-9 3-methyltransferase: ubiG.
  1-Deoxy-D-xylulose 5-phosphate <=> 2-C-Methyl-D-erythritol 4-phosphate. 2-C-Methyl-D-erythritol 4-phosphate + NADP+ <=> 1-Deoxy-D-xylulose 5-phosphate + NADPH + H+ (R05688, EC 1.1.1.267). Catalysed by 1-deoxy-D-xylulose-5-phosphate reductoisomerase: dxr (RX329_21275).
  2-C-Methyl-D-erythritol 2,4-cyclodiphosphate <=> 1-Hydroxy-2-methyl-2-butenyl 4-diphosphate. 2-C-Methyl-D-erythritol 2,4-cyclodiphosphate + 2 Reduced ferredoxin <=> 1-Hydroxy-2-methyl-2-butenyl 4-diphosphate + H2O + 2 Oxidized ferredoxin (R08689, EC 1.17.7.1). Catalysed by (E)-4-hydroxy-3-methylbut-2-enyl-diphosphate synthase: ispG (RX329_41295).
  2-C-Methyl-D-erythritol 2,4-cyclodiphosphate <=> 1-Hydroxy-2-methyl-2-butenyl 4-diphosphate. 1-Hydroxy-2-methyl-2-butenyl 4-diphosphate + H2O + Oxidized flavodoxin <=> 2-C-Methyl-D-erythritol 2,4-cyclodiphosphate + Reduced flavodoxin (R10859, EC 1.17.7.3). Catalysed by (E)-4-hydroxy-3-methylbut-2-enyl-diphosphate synthase: ispG.
  Glycine <=> 5-Aminolevulinate. Succinyl-CoA + Glycine <=> 5-Aminolevulinate + CoA + CO2 (R00830, EC 2.3.1.37). Catalysed by 5-aminolevulinate synthase: hemA (RX329_39710).
  L-Methionine <=> S-Adenosyl-L-methionine. Orthophosphate + Diphosphate + S-Adenosyl-L-methionine <=> ATP + L-Methionine + H2O (R00177, EC 2.5.1.6). Catalysed by S-adenosylmethionine synthetase: metK (RX329_14825).
  (2S,4S)-4-Hydroxy-2,3,4,5-tetrahydrodipicolinate <=> 2,3,4,5-Tetrahydrodipicolinate. 2,3,4,5-Tetrahydrodipicolinate + NAD+ + H2O <=> (2S,4S)-4-Hydroxy-2,3,4,5-tetrahydrodipicolinate + NADH + H+ (R04198, EC 1.17.1.8). Catalysed by 4-hydroxy-tetrahydrodipicolinate reductase: dapB (RX329_00755).
  (2S,4S)-4-Hydroxy-2,3,4,5-tetrahydrodipicolinate <=> 2,3,4,5-Tetrahydrodipicolinate. 2,3,4,5-Tetrahydrodipicolinate + NADP+ + H2O <=> (2S,4S)-4-Hydroxy-2,3,4,5-tetrahydrodipicolinate + NADPH + H+ (R04199, EC 1.17.1.8). Catalysed by 4-hydroxy-tetrahydrodipicolinate reductase: dapB.
  LL-2,6-Diaminoheptanedioate <=> meso-2,6-Diaminoheptanedioate (R02735, EC 5.1.1.7). Catalysed by diaminopimelate epimerase: dapF (RX329_01780).
  2-Dehydro-3-deoxy-D-arabino-heptonate 7-phosphate <=> 3-Dehydroquinate. 2-Dehydro-3-deoxy-D-arabino-heptonate 7-phosphate <=> 3-Dehydroquinate + Orthophosphate (R03083, EC 4.2.3.4). Catalysed by 3-dehydroquinate synthase: aroB (RX329_02800).
  Phenylpyruvate <=> L-Phenylalanine. L-Phenylalanine + 2-Oxoglutarate <=> Phenylpyruvate + L-Glutamate (R00694, EC 2.6.1.9). Catalysed by histidinol-phosphate aminotransferase: hisC.
  3-Methyl-2-oxobutanoic acid + Acetyl-CoA <=> alpha-Isopropylmalate. alpha-Isopropylmalate + CoA <=> Acetyl-CoA + 3-Methyl-2-oxobutanoic acid + H2O (R01213, EC 2.3.3.13). Catalysed by 2-isopropylmalate synthase: cimA (RX329_27035).
  Acetyl-CoA <=> Malonyl-CoA. ATP + Acetyl-CoA + HCO3- <=> ADP + Orthophosphate + Malonyl-CoA (R00742, EC 6.4.1.2). Catalysed by acetyl-CoA carboxylase, biotin carboxylase subunit: accC (RX329_24720); acetyl-CoA carboxylase carboxyl transferase subunit beta: accD (RX329_00425).
  cis-beta-D-Glucosyl-2-hydroxycinnamate <=> cis-2-Hydroxycinnamate. cis-beta-D-Glucosyl-2-hydroxycinnamate + H2O <=> cis-2-Hydroxycinnamate + D-Glucose (R04998, EC 3.2.1.21). Catalysed by beta-glucosidase: RX329_13175.
  Malonyl-CoA <=> Dodecanoyl-[acyl-carrier protein]. Malonyl-CoA + Acetyl-CoA <=> Dodecanoyl-[acyl-carrier protein] (R11671). Catalysed by enoyl-[acyl-carrier protein] reductase I: fabI (RX329_00285), fabI (RX329_13350), fabI (RX329_33080).
  Pyruvate <=> Phosphoenolpyruvate. ATP + Pyruvate <=> ADP + Phosphoenolpyruvate (R00200, EC 2.7.1.40). Catalysed by pyruvate kinase: pyk (RX329_07845).
  Pyruvate <=> Acetyl-CoA. Pyruvate + CoA + NAD+ <=> Acetyl-CoA + CO2 + NADH + H+ (R00209, EC 1.2.1.104). Catalysed by dihydrolipoyl dehydrogenase: lpdA.
  Sinapyl alcohol <=> Syringyl lignin (R03919, EC 1.11.1.21). Catalysed by catalase-peroxidase: katG (RX329_00260).
  L-Tyrosine <=> 3-(4-Hydroxyphenyl)pyruvate. L-Tyrosine + 2-Oxoglutarate <=> 3-(4-Hydroxyphenyl)pyruvate + L-Glutamate (R00734, EC 2.6.1.9). Catalysed by histidinol-phosphate aminotransferase: hisC.
  Coniferyl alcohol <=> Guaiacyl lignin (R02596, EC 1.11.1.21). Catalysed by catalase-peroxidase: katG.
  4-Coumaryl alcohol <=> p-Hydroxyphenyl lignin (R04007, EC 1.11.1.21). Catalysed by catalase-peroxidase: katG.
  Menaquinone <=> Menaquinol. Menaquinone + H+ + NADH <=> Menaquinol + NAD+ (R02964, EC 1.6.5.2). Catalysed by NAD(P)H dehydrogenase (quinone): wrbA (RX329_05545).
  Phylloquinol <=> Phylloquinone. Phylloquinone + NADH + H+ <=> Phylloquinol + NAD+ (R03816, EC 1.6.5.2). Catalysed by NAD(P)H dehydrogenase (quinone): wrbA.
  2-Oxoglutarate <=> Succinyl-CoA. 2-Oxoglutarate + CoA + NAD+ <=> Succinyl-CoA + CO2 + NADH + H+ (R08549, EC 1.2.1.105). Catalysed by dihydrolipoyl dehydrogenase: lpdA; 2-oxoglutarate dehydrogenase E2 component (dihydrolipoamide succinyltransferase): odhB (RX329_01910).
  L-Glutamate <=> 2-Oxoglutarate. 2 L-Glutamate + NADP+ <=> L-Glutamine + 2-Oxoglutarate + NADPH + H+ (R00114, EC 1.4.1.13). Catalysed by glutamate synthase (NADPH) large chain: gltB (RX329_05140).
  L-Glutamate <=> L-Glutamyl 5-phosphate. ATP + L-Glutamate <=> ADP + L-Glutamyl 5-phosphate (R00239, EC 2.7.2.11). Catalysed by glutamate 5-kinase: proB (RX329_02030).
  N-Acetyl-L-glutamate <=> N-Acetyl-L-glutamate 5-phosphate. ATP + N-Acetyl-L-glutamate <=> ADP + N-Acetyl-L-glutamate 5-phosphate (R02649, EC 2.7.2.8). Catalysed by acetylglutamate kinase: argB (RX329_03395).
  Uroporphyrinogen I <=> Coproporphyrinogen I. Uroporphyrinogen I <=> Coproporphyrinogen I + 4 CO2 (R04972, EC 4.1.1.37). Catalysed by uroporphyrinogen decarboxylase: hemE.
  L-Serine <=> O-Phospho-L-serine. O-Phospho-L-serine + H2O <=> L-Serine + Orthophosphate (R00582, EC 3.1.3.3). Catalysed by phosphoserine phosphatase: serB (RX329_11730).
  O-Phospho-L-serine <=> 3-Phosphonooxypyruvate. O-Phospho-L-serine + 2-Oxoglutarate <=> 3-Phosphonooxypyruvate + L-Glutamate (R04173, EC 2.6.1.52). Catalysed by phosphoserine aminotransferase: RX329_06405.
  L-Cystathionine <=> L-Homocysteine. L-Cystathionine + H2O <=> L-Homocysteine + Ammonia + Pyruvate (R01286, EC 4.4.1.13). Catalysed by cysteine-S-conjugate beta-lyase: metC (RX329_23365).
  2-Phospho-D-glycerate <=> 3-Phospho-D-glycerate (R01518, EC 5.4.2.11). Catalysed by 2,3-bisphosphoglycerate-dependent phosphoglycerate mutase: RX329_00750.
  Ammonia <=> L-Glutamine. L-Glutamine + H2O <=> L-Glutamate + Ammonia (R00256, EC 6.3.5.5). Catalysed by carbamoyl-phosphate synthase large subunit: carB; carbamoyl-phosphate synthase small subunit: carA.
  L-Proline <=> (S)-1-Pyrroline-5-carboxylate. L-Proline + Quinone <=> (S)-1-Pyrroline-5-carboxylate + Hydroquinone (R01253, EC 1.5.5.2). Catalysed by RHH-type transcriptional regulator, proline utilization regulon repressor / proline dehydrogenase / delta 1-pyrroline-5-carboxylate dehydrogenase: putA (RX329_07030).
  ATP + Glycerol <=> ADP + sn-Glycerol 3-phosphate (R00847, EC 2.7.1.30). Catalysed by glycerol kinase: glpK (RX329_39015).
  N-Acetyl-L-glutamate 5-semialdehyde <=> N-Acetyl-L-glutamate 5-phosphate. N-Acetyl-L-glutamate 5-semialdehyde + Orthophosphate + NADP+ <=> N-Acetyl-L-glutamate 5-phosphate + NADPH + H+ (R03443, EC 1.2.1.38). Catalysed by N-acetyl-gamma-glutamyl-phosphate reductase: argC (RX329_24430).
  D-Glyceraldehyde 3-phosphate <=> Glycerone phosphate (R01015, EC 5.3.1.1). Catalysed by triosephosphate isomerase (TIM): tpiA (RX329_21530).
  D-Glyceraldehyde 3-phosphate <=> 3-Phospho-D-glyceroyl phosphate. D-Glyceraldehyde 3-phosphate + Orthophosphate + NAD+ <=> 3-Phospho-D-glyceroyl phosphate + NADH + H+ (R01061, EC 1.2.1.12). Catalysed by glyceraldehyde 3-phosphate dehydrogenase (phosphorylating): gap (RX329_38445).
  D-Glyceraldehyde 3-phosphate + D-Fructose 6-phosphate <=> D-Erythrose 4-phosphate + D-Xylulose 5-phosphate. D-Fructose 6-phosphate + D-Glyceraldehyde 3-phosphate <=> D-Erythrose 4-phosphate + D-Xylulose 5-phosphate (R01067, EC 2.2.1.1). Catalysed by transketolase: tkt (RX329_33380).
  D-Glyceraldehyde 3-phosphate + Sedoheptulose 7-phosphate <=> D-Xylulose 5-phosphate + D-Ribose 5-phosphate. Sedoheptulose 7-phosphate + D-Glyceraldehyde 3-phosphate <=> D-Ribose 5-phosphate + D-Xylulose 5-phosphate (R01641, EC 2.2.1.1). Catalysed by transketolase: tkt.
  D-Ribose 5-phosphate <=> D-Ribulose 5-phosphate (R01056, EC 5.3.1.6). Catalysed by ribose 5-phosphate isomerase A: rpiA (RX329_27185).
  2-Oxoadipate <=> Glutaryl-CoA. 2-Oxoadipate + CoA + NAD+ <=> Glutaryl-CoA + CO2 + NADH + H+ (R01933, EC 1.2.1.-). Catalysed by dihydrolipoyl dehydrogenase: lpdA; 2-oxoglutarate dehydrogenase E2 component (dihydrolipoamide succinyltransferase): odhB.
  L-Arginine <=> Urea + L-Ornithine. L-Arginine + H2O <=> L-Ornithine + Urea (R00551, EC 3.5.3.1). Catalysed by arginase: rocF (RX329_13615).
  Urea-1-carboxylate <=> CO2. Urea-1-carboxylate + H2O <=> 2 CO2 + 2 Ammonia (R00005, EC 3.5.1.54). Catalysed by allophanate hydrolase: atzF (RX329_15430), atzF (RX329_40710).
  (S)-Malate <=> Fumarate. (S)-Malate <=> Fumarate + H2O (R01082, EC 4.2.1.2). Catalysed by fumarate hydratase, class II: fumC (RX329_11660).
  D-Glucose 1-phosphate <=> alpha-D-Glucose 6-phosphate (R00959, EC 5.4.2.2). Catalysed by phosphoglucomutase: pgm (RX329_34335).
  6-Phospho-D-gluconate <=> D-Ribulose 5-phosphate. 6-Phospho-D-gluconate + NADP+ <=> D-Ribulose 5-phosphate + CO2 + NADPH + H+ (R01528, EC 1.1.1.44). Catalysed by 6-phosphogluconate dehydrogenase: gnd (RX329_10395).
  6-Phospho-D-gluconate <=> D-Ribulose 5-phosphate. 6-Phospho-D-gluconate + NAD+ <=> D-Ribulose 5-phosphate + CO2 + NADH + H+ (R10221, EC 1.1.1.343). Catalysed by 6-phosphogluconate dehydrogenase: gnd.
  D-Glucose 1-phosphate <=> D-Glucose 6-phosphate (R08639, EC 5.4.2.2). Catalysed by phosphoglucomutase: pgm.
  Starch <=> D-Glucose 1-phosphate. Starch + Orthophosphate <=> Amylose + D-Glucose 1-phosphate (R02111, EC 2.4.1.1). Catalysed by 4-alpha-glucanotransferase: malQ (RX329_10365).
  Succinate <=> Succinyl-CoA. ATP + Succinate + CoA <=> ADP + Orthophosphate + Succinyl-CoA (R00405, EC 6.2.1.5). Catalysed by succinyl-CoA synthetase alpha subunit: sucD (RX329_01900); succinyl-CoA synthetase beta subunit: sucC (RX329_01890).
  Aminofructose 6-phosphate <=> Iminoerythrose 4-phosphate. Aminofructose 6-phosphate + D-Ribose 5-phosphate <=> Iminoerythrose 4-phosphate + Sedoheptulose 7-phosphate (R06590, EC 2.2.1.1). Catalysed by transketolase: tkt.
  IMP <=> 1-(5'-Phosphoribosyl)-5-formamido-4-imidazolecarboxamide. IMP + H2O <=> 1-(5'-Phosphoribosyl)-5-formamido-4-imidazolecarboxamide (R01127, EC 3.5.4.10). Catalysed by phosphoribosylaminoimidazolecarboxamide formyltransferase / IMP cyclohydrolase: purH (RX329_01270).
  Xanthosine 5'-phosphate <=> Xanthosine. Xanthosine 5'-phosphate + H2O <=> Xanthosine + Orthophosphate (R02719, EC 3.1.3.5). Catalysed by 5'/3'-nucleotidase: surE (RX329_21815).
  Sulfate <=> Adenylyl sulfate. ATP + Sulfate <=> Diphosphate + Adenylyl sulfate (R00529, EC 2.7.7.4). Catalysed by bifunctional enzyme CysN/CysC: cysC (RX329_38695); sulfate adenylyltransferase subunit 2: cysD (RX329_38690).
  5-Phosphoribosylamine <=> 5-Phospho-alpha-D-ribose 1-diphosphate. 5-Phosphoribosylamine + Diphosphate + L-Glutamate <=> L-Glutamine + 5-Phospho-alpha-D-ribose 1-diphosphate + H2O (R01072, EC 2.4.2.14). Catalysed by amidophosphoribosyltransferase: purF (RX329_25870).
  N-Acetylornithine <=> N-Acetyl-L-glutamate 5-semialdehyde. N-Acetylornithine + 2-Oxoglutarate <=> N-Acetyl-L-glutamate 5-semialdehyde + L-Glutamate (R02283, EC 2.6.1.11). Catalysed by acetylornithine/N-succinyldiaminopimelate aminotransferase: RX329_22430.
  Prunasin <=> Mandelonitrile. Prunasin + H2O <=> Mandelonitrile + D-Glucose (R02558, EC 3.2.1.21). Catalysed by beta-glucosidase: RX329_13175.
  Prunasin <=> Amygdalin. Prunasin + D-Glucose <=> Amygdalin + H2O (R02985, EC 3.2.1.21). Catalysed by beta-glucosidase: RX329_13175.
  5'-Phosphoribosyl-N-formylglycinamide <=> 2-(Formamido)-N1-(5'-phosphoribosyl)acetamidine. ATP + 5'-Phosphoribosyl-N-formylglycinamide + L-Glutamine + H2O <=> ADP + Orthophosphate + 2-(Formamido)-N1-(5'-phosphoribosyl)acetamidine + L-Glutamate (R04463, EC 6.3.5.3). Catalysed by phosphoribosylformylglycinamidine synthase subunit PurL: purL (RX329_15790).
  2-(Formamido)-N1-(5'-phosphoribosyl)acetamidine <=> Aminoimidazole ribotide. ATP + 2-(Formamido)-N1-(5'-phosphoribosyl)acetamidine <=> ADP + Orthophosphate + Aminoimidazole ribotide (R04208, EC 6.3.3.1). Catalysed by phosphoribosylformylglycinamidine cyclo-ligase: purM (RX329_25550).
  1-(5'-Phosphoribosyl)-5-amino-4-imidazolecarboxamide <=> 1-(5'-Phosphoribosyl)-5-formamido-4-imidazolecarboxamide. 10-Formyltetrahydrofolate + 1-(5'-Phosphoribosyl)-5-amino-4-imidazolecarboxamide <=> Tetrahydrofolate + 1-(5'-Phosphoribosyl)-5-formamido-4-imidazolecarboxamide (R04560, EC 2.1.2.3). Catalysed by phosphoribosylaminoimidazolecarboxamide formyltransferase / IMP cyclohydrolase: purH.
  2-Octaprenyl-3-methyl-5-hydroxy-6-methoxy-1,4-benzoquinone <=> Ubiquinone-8. 2-Octaprenyl-3-methyl-5-hydroxy-6-methoxy-1,4-benzoquinone + S-Adenosyl-L-methionine <=> Ubiquinone-8 + S-Adenosyl-L-homocysteine (R05614, EC 2.1.1.64). Catalysed by 2-polyprenyl-6-hydroxyphenyl methylase / 3-demethylubiquinone-9 3-methyltransferase: ubiG.
  Enzyme N6-(dihydrolipoyl)lysine + NAD+ <=> Enzyme N6-(lipoyl)lysine + NADH + H+ (R07618, EC 1.8.1.4). Catalysed by dihydrolipoyl dehydrogenase: lpdA.

Other genes on the map:
  ppdK (RX329_33620): pyruvate, orthophosphate dikinase [K01006; EC 2.7.9.1]

Modules complete in this genome:
  Histidine biosynthesis, PRPP => histidine (M00026)
  Trehalose biosynthesis, D-glucose-1P => trehalose (M00565)
